Lactobacillus plantarum strain Nizo2256 (Tjmoutinho/Lactobacillus), a genome-scale metabolic model of Lactiplantibacillus plantarum: subsystems with one or two reactions
The model file names no subsystems; reactions are grouped by the subsystem or pathway that their identifiers have in BiGG, VMH, KEGG or MetaCyc, so a group may be only a fragment of its pathway.

1. Isochorismate pyruvate-hydrolase, EC 3.3.2.1
   H2O + Isochorismate → Pyruvate + 2,3-Dihydroxy-2,3-dihydrobenzoate  (cytosol)
   Genes: 1590_._227_._peg_._1295
Subsystem: Biosynthesis of siderophore group nonribosomal peptides

1. trans-2-Methyl-5-isopropylhexa-2,5-dienal dehydrogenase, EC 1.2.1.-
   H2O + NAD + trans-2-Methyl-5-isopropylhexa-2,5-dienal ⇌ NADH + 2 H+ + trans-2-Methyl-5-isopropylhexa-2,5-dienoic acid  (cytosol)
   Genes: 1590_._227_._peg_._662
2. cis-2-Methyl-5-isopropylhexa-2,5-dienal dehydrogenase, EC 1.2.1.-
   H2O + NAD + cis-2-Methyl-5-isopropylhexa-2,5-dienal ⇌ NADH + 2 H+ + cis-2-Methyl-5-isopropylhexa-2,5-dienoic acid  (cytosol)
   Genes: 1590_._227_._peg_._662
Subsystem: Limonene and pinene degradation

1. S-ribosylhomocysteine lyase, EC 4.4.1.21
   S-Ribosylhomocysteine → Homocysteine + 4-5-dihydroxy-2-3-pentanedione  (cytosol)
   Genes: 1590_._227_._peg_._143
Subsystem: S-adenosyl-L-methionine cycle I

1. Guanosine aminohydrolase, EC 3.5.4.15
   H2O + H+ + Guanosine ⇌ NH3 + Xanthosine  (cytosol)
   Genes: 1590_._227_._peg_._675
Subsystem: superpathway of purines degradation in plants

1. Spermidine:putrescine 4-aminobutyltransferase (propane-1,3-diamine-forming), EC 2.5.1.44, 2.5.1.45
   Putrescine + Spermidine ⇌ 1,3-Propanediamine + Homospermidine  (cytosol)
   Genes: 1590_._227_._peg_._978
Subsystem: homospermidine biosynthesis

1. diphosphate phosphohydrolase, EC 3.6.1.1
   H2O + PPi → 2 Phosphate + H+  (cytosol)
   Genes: 1590_._227_._peg_._360
Subsystem: (aminomethyl)phosphonate degradation

1. Putrescine:putrescine 4-aminobutyltransferase (ammonia-forming), EC 2.5.1.44
   2 Putrescine ⇌ NH3 + Homospermidine  (cytosol)
   Genes: 1590_._227_._peg_._978
Subsystem: Tropane, piperidine and pyridine alkaloid biosynthesis

1. galactarate hydro-lyase (5-dehydro-4-deoxy-D-glucarate-forming), EC 4.2.1.42
   D-Mucic acid → H2O + 5-Dehydro-4-deoxy-D-glucarate  (cytosol)
   Genes: 1590_._227_._peg_._2197
2. rxn07493, EC 2.7.7.-, 2.7.7.69
   Phosphate + H+ + GDP-L-galactose ⇌ GDP + L-Galactose 1-phosphate  (cytosol)
   Genes: 1590_._227_._peg_._390
Subsystem: Ascorbate and aldarate metabolism

1. 1D-myo-Inositol 1-phosphate phosphohydrolase, EC 3.1.3.25
   H2O + Inositol 1-phosphate → Phosphate + L-Inositol  (cytosol)
   Genes: 1590_._227_._peg_._1853
2. 1D-myo-Inositol 4-phosphate phosphohydrolase, EC 3.1.3.25
   H2O + Inositol 4-phosphate → Phosphate + L-Inositol  (cytosol)
   Genes: 1590_._227_._peg_._1853
Subsystem: Inositol phosphate metabolism

1. N-(D-1-carboxyethyl)-beta-alanine:NAD+ oxidoreductase (beta-alanine-forming), EC 1.5.1.26
   H2O + NAD + beta-Alanopine ⇌ NADH + Pyruvate + H+ + beta-Alanine  (cytosol)
   Genes: 1590_._227_._peg_._386
Subsystem: pyruvate fermentation to opines

1. L-Citrulline N5-carbamoyldihydrolase, EC 3.5.1.20
   H2O + 2 H+ + Citrulline ⇌ CO2 + NH3 + Ornithine  (cytosol)
   Genes: 1590_._227_._peg_._468 or 1590_._227_._peg_._661
Subsystem: L-proline biosynthesis II (from arginine)

1. UDP-N-acetyl-D-mannosamine:N-acetyl-beta-D-glucosaminyldiphosphoundecaprenol beta-1,4-N-acetylmannosaminyltransferase, EC 2.4.1.187
   UDP-N-acetyl-D-mannosamine + Undecaprenyl diphospho N-acetyl-glucosamine ⇌ UDP + N-Acetyl-beta-D-mannosaminyl-1,4-N-acetyl-D- glucosaminyldiphosphoundecaprenol  (cytosol)
   Genes: 1590_._227_._peg_._12
Subsystem: poly(ribitol phosphate) wall teichoic acid biosynthesis I (B. subtilis)

1. Sphingomyelin cholinephosphohydrolase, EC 3.1.4.12
   H2O + Sphingomyelin ⇌ H+ + Ceramide + Phosphocholine  (cytosol)
   Genes: 1590_._227_._peg_._452
2. CDPcholine:sphingosine cholinephosphotransferase, EC 2.7.8.10
   CDPcholine + Sphingoid ⇌ CMP + H+ + Sphingosyl-phosphocholine  (cytosol)
   Genes: 1590_._227_._peg_._1690
Subsystem: Sphingolipid metabolism

1. sucrose:sucrose 1'-beta-D-fructosyltransferase, EC 2.4.1.99
   2 Sucrose ⇌ D-Glucose + 1F-beta-D-Fructosylsucrose  (cytosol)
   Genes: 1590_._227_._peg_._1092 or 1590_._227_._peg_._13
Subsystem: fructan biosynthesis

1. glycerol transport in/out via diffusion reversible
   Glycerol [cytosol] ⇌ Glycerol [extracellular]
   Genes: 1590_._227_._peg_._1901 or 1590_._227_._peg_._2011 or 1590_._227_._peg_._2842 or 1590_._227_._peg_._884
Subsystem: glycerol degradation I

1. ATP:3'-dephospho-CoA 5-triphosphoribosyltransferase, EC 2.4.2.52, 2.7.8.25
   ATP + Dephospho-CoA ⇌ Adenine + 2'-(5''-triphosphoribosyl)-3'-dephospho-CoA  (cytosol)
   Genes: 1590_._227_._peg_._2432
Subsystem: citrate lyase activation

1. rxn03762, EC 2.5.1.66
   L-Arginine + Glyceraldehyde3-phosphate ⇌ Phosphate + H+ + L-N2-(2-Carboxyethyl)arginine  (cytosol)
   Genes: 1590_._227_._peg_._2444 or 1590_._227_._peg_._306
Subsystem: Clavulanic acid biosynthesis

1. acetyl-CoA:acetoacetyl-CoA C-acetyltransferase (thioester-hydrolysing, carboxymethyl-forming), EC 2.3.3.10, 4.1.3.5
   H2O + Acetyl-CoA + Acetoacetyl-CoA → CoA + H+ + HMG-CoA  (cytosol)
   Genes: 1590_._227_._peg_._2914
Subsystem: Synthesis and degradation of ketone bodies

1. Glutathione: 15-HPETE oxidoreductase, EC 1.11.1.9
   2 GSH + 15(S)-HPETE ⇌ H2O + Oxidized glutathione + 15(S)-HETE  (cytosol)
   Genes: 1590_._227_._peg_._2672
2. Glutathione: 5-HPETE oxidoreductase, EC 1.11.1.9
   2 GSH + 5(S)-HPETE ⇌ H2O + Oxidized glutathione + 5-HETE  (cytosol)
   Genes: 1590_._227_._peg_._2672
Subsystem: Arachidonic acid metabolism

1. rxn07261, EC 2.7.8.1
   CMP + 2 H+ + Plasmenylethanolamine ⇌ CDPethanolamine + 1-Alkenyl-2-acylglycerol  (cytosol)
   Genes: 1590_._227_._peg_._1933
2. CDPethanolamine:1-alkyl-2-acylglycerol ethanolaminephosphotransferase, EC 2.7.8.1
   CDPethanolamine + 1-Alkyl-2-acylglycerol ⇌ CMP + 2 H+ + 1-Alkyl-2-acylglycerophosphoethanolamine  (cytosol)
   Genes: 1590_._227_._peg_._1933
Subsystem: Ether lipid metabolism

1. ATP:lipoate adenylyltransferase, EC 2.7.7.63
   ATP + Lipoate ⇌ PPi + Lipoyl-AMP  (cytosol)
   Genes: 1590_._227_._peg_._1056 or 1590_._227_._peg_._985
Subsystem: Lipoic acid metabolism

1. UDP galactose:undecaprenyl-phosphate galactose phosphotransferase, EC 2.7.8.6
   UDP-galactose + Undecaprenylphosphate ⇌ UMP + alpha-D-Galactosyl-diphosphoundecaprenol  (cytosol)
   Genes: 1590_._227_._peg_._1127
Subsystem: succinoglycan biosynthesis

1. rxn03921, EC 1.2.1.-
   H2O + NAD + 1-Hydroxy-2-naphthaldehyde ⇌ NADH + 2 H+ + 1-Hydroxy-2-naphthoate  (cytosol)
   Genes: 1590_._227_._peg_._662
2. 2-formylbenzoate:NAD+ oxidoreductase, EC 1.2.1.78
   H2O + NAD + o-Formylbenzoic acid ⇌ NADH + 2 H+ + Phthalate  (cytosol)
   Genes: 1590_._227_._peg_._662
Subsystem: Polycyclic aromatic hydrocarbon degradation

1. trans-3-Chloro-2-propene-1-ol:NAD+ oxidoreductase, EC 1.1.1.1
   NAD + trans-3-Chloro-2-propene-1-ol ⇌ NADH + H+ + 3-Chloroallyl aldehyde  (cytosol)
   Genes: 1590_._227_._peg_._1300 or 1590_._227_._peg_._1387 or 1590_._227_._peg_._1444 or 1590_._227_._peg_._2724 or 1590_._227_._peg_._719
2. cis-3-Chloro-2-propene-1-ol:NAD+ oxidoreductase, EC 1.1.1.1
   NAD + cis-3-Chloro-2-propene-1-ol ⇌ NADH + H+ + cis-3-Chloroallyl aldehyde  (cytosol)
   Genes: 1590_._227_._peg_._1300 or 1590_._227_._peg_._1387 or 1590_._227_._peg_._1444 or 1590_._227_._peg_._2724 or 1590_._227_._peg_._719
Subsystem: Chloroalkane and chloroalkene degradation

1. S-Adenosyl-L-methionine:5,7,4'-trihydroxyflavone 4'-O-methyltransferase, EC 2.1.1.75
   S-Adenosyl-L-methionine + Apigenin ⇌ S-Adenosyl-homocysteine + H+ + Acacetin  (cytosol)
   Genes: 1590_._227_._peg_._1567 or 1590_._227_._peg_._1578
Subsystem: Flavone and flavonol biosynthesis

1. (R)-Acetoin racemase, EC 5.1.2.4
   ACTN ⇌ (S)-Acetoin  (cytosol)
   Genes: 1590_._227_._peg_._1345
Subsystem: Butanoate metabolism

1. Farnesyl diphosphate:Isopentenyl diphosphate farnesyl cistransferase, EC 2.5.1.-
   Isopentenyldiphosphate + Farnesyldiphosphate → PPi + H+ + trans,trans,cis-Geranylgeranyl diphosphate  (cytosol)
   Genes: 1590_._227_._peg_._2928
Subsystem: rubber biosynthesis

1. nitrite:NADP+ oxidoreductase, EC 1.7.1.2, 1.7.1.3
   H2O + NADP + Nitrite ⇌ NADPH + H+ + Nitrate  (cytosol)
   Genes: 1590_._227_._peg_._1793
Subsystem: Nitrogen metabolism

1. dimethylallyl-diphosphate:leachianone-G 2''-dimethylallyltransferase, EC 2.5.1.71
   DMAPP + Leachianone G ⇌ PPi + H+ + Sophoraflavanone G  (cytosol)
   Genes: 1590_._227_._peg_._577
Subsystem: sophoraflavanone G biosynthesis

1. primary_alcohol:NAD+ oxidoreductase, EC 1.1.1.1, 1.1.1.71
   NAD + 1-Alcohol ⇌ NADH + H+ + RCHO  (cytosol)
   Genes: 1590_._227_._peg_._1300 or 1590_._227_._peg_._1387 or 1590_._227_._peg_._1444 or 1590_._227_._peg_._2724 or 1590_._227_._peg_._719
2. Acetyl-CoA:acetyl-CoA C-acetyltransferase, EC 2.3.1.9
   2 Acetyl-CoA → CoA + Acetoacetyl-CoA  (cytosol)
Subsystem: Fatty Acid Degradation

1. rxn11040, EC 1.1.1.343, 1.1.1.44
   NAD + 6-Phospho-D-gluconate ⇌ NADH + CO2 + D-Ribulose5-phosphate  (cytosol)
   Genes: 1590_._227_._peg_._1148 or 1590_._227_._peg_._610
Subsystem: heterolactic fermentation

1. F(1)-ATPase, EC 3.6.3.14, 7.1.2.2
   ADP [cytosol] + Phosphate [cytosol] + 4 H+ [extracellular] ⇌ H2O [cytosol] + ATP [cytosol] + 3 H+ [cytosol]
   Genes: 1590_._227_._peg_._2440 and 1590_._227_._peg_._2441 and 1590_._227_._peg_._2442 and 1590_._227_._peg_._2443
Subsystem: ATP biosynthesis

1. alanine racemase, EC 5.1.1.1
   L-Alanine ⇌ D-Alanine  (cytosol)
   Genes: 1590_._227_._peg_._317 or 1590_._227_._peg_._626
2. D-AlanineD-Alanine ligase (ADP-forming), EC 6.3.2.4
   ATP + 2 D-Alanine → ADP + Phosphate + H+ + Ala-Ala  (cytosol)
Subsystem: D-Alanine metabolism

1. (S)-malate hydro-lyase (fumarate-forming), EC 4.2.1.2
   L-Malate ⇌ H2O + Fumarate  (cytosol)
   Genes: 1590_._227_._peg_._2064
Subsystem: Citrate cycle (TCA cycle)

1. CTP:3-deoxy-D-manno-octulosonate cytidylyltransferase, EC 2.7.7.38
   CTP + KDO → PPi + H+ + CMP-KDO  (cytosol)
   Genes: 1590_._227_._peg_._2929
Subsystem: Lipopolysaccharide biosynthesis

1. D-lactate dehydrogenase, EC 1.1.-.-, 1.1.2.4, 1.1.5.-
   D-Lactate + Ubiquinone-8 → Pyruvate + Ubiquinol-8  (cytosol)
   Genes: 1590_._227_._peg_._235 or 1590_._227_._peg_._2922
Subsystem: superpathway of methylglyoxal degradation

1. dihydronicotinamide adenine dinucleotide-coenzyme Q reductase, EC 1.6.5.2, 1.6.5.3, 1.6.5.9
   NADH + H+ + Ubiquinone-8 → NAD + Ubiquinol-8  (cytosol)
   Genes: 1590_._227_._peg_._1429
Subsystem: aerobic respiration I (cytochrome c)

1. 2'-hydroxybiphenyl-2-sulfinate sulfohydrolase, EC 3.13.1.3
   H2O + 2'-Hydroxybiphenyl-2-sulfinate ⇌ Sulfite + 2-Biphenylol  (cytosol)
   Genes: 1590_._227_._peg_._1832 or 1590_._227_._peg_._1835 or 1590_._227_._peg_._2894
Subsystem: dibenzothiophene desulfurization

1. violaxanthin-neoxanthin isomerase (epoxide-opening), EC 5.3.99.9
   Violaxanthin ⇌ Neoxanthin  (cytosol)
   Genes: 1590_._227_._peg_._1571 or 1590_._227_._peg_._37
2. violaxanthin-neoxanthin isomerase (epoxide-opening), EC 5.3.99.9
   9'-cis-Neoxanthin ⇌ 9-cis-Violaxanthin  (cytosol)
   Genes: 1590_._227_._peg_._1571 or 1590_._227_._peg_._37
Subsystem: Carotenoid biosynthesis

1. (Z)-phenylacetaldehyde-oxime hydro-lyase, EC 4.99.1.7
   (Z)-Phenylacetaldehyde oxime ⇌ H2O + Benzyl cyanide  (cytosol)
   Genes: 1590_._227_._peg_._317
Subsystem: Cyanoamino acid metabolism

1. geranylgeranyl-diphosphate:isopentenyl-diphosphate transtransferase, EC 2.5.1.81
   Isopentenyldiphosphate + Geranylgeranyl diphosphate → PPi + H+ + pendp  (cytosol)
   Genes: (1590_._227_._peg_._2047 or 1590_._227_._peg_._2104) or 1590_._227_._peg_._2103
Subsystem: ophiobolin F biosynthesis

1. Trichloroethanol:NAD+ oxidoreductase, EC 1.1.1.1
   NADH + H+ + Chloral hydrate ⇌ H2O + NAD + Trichloroethanol  (cytosol)
   Genes: 1590_._227_._peg_._1300 or 1590_._227_._peg_._1387 or 1590_._227_._peg_._1444 or 1590_._227_._peg_._2724 or 1590_._227_._peg_._719
Subsystem: Metabolism of xenobiotics by cytochrome P450

1. CMP-N-acetylneuraminate:alpha-N-acetylneuraminyl-2,3-beta-D-galactoside alpha-2,8-N-acetylneuraminyltransferase, EC 2.4.99.8
   CMP-N-acetylneuraminate + GM3 ⇌ CMP + H+ + GD3  (cytosol)
   Genes: 1590_._227_._peg_._1363
Subsystem: Glycosphingolipid biosynthesis - ganglio series

1. 4-Carboxymuconolactone carboxy-lyase, EC 4.1.1.44
   H+ + 4-Carboxymuconolactone → CO2 + 3-oxoadipate-enol-lactone  (cytosol)
   Genes: 1590_._227_._peg_._738
2. 4-hydroxybenzoate,NADH:oxygen oxidoreductase (1-hydroxylating, decarboxylating), EC 1.14.13.64
   H2O + NAD + CO2 + Quinol → NADH + O2 + 2 H+ + 4-Hydroxybenzoate  (cytosol)
Subsystem: Benzoate degradation

1. S-methylmethionine homocysteine transmethylase, EC 2.1.1.10
   Homocysteine + S-Methyl-L-methionine ⇌ 2 L-Methionine + H+  (cytosol)
   Genes: 1590_._227_._peg_._2570
Subsystem: L-methionine salvage from L-homocysteine

1. 2-Isopentenyl-diphosphate:ATP delta2-isopentenyltransferase, EC 2.5.1.-, 2.5.1.112
   ATP + DMAPP ⇌ PPi + H+ + Isopentenyl-ATP  (cytosol)
   Genes: 1590_._227_._peg_._1813
2. 2-Isopentenyl-diphosphate:ADP delta2-isopentenyltransferase, EC 2.5.1.-, 2.5.1.112
   ADP + DMAPP ⇌ PPi + H+ + Isopentenyl-ADP  (cytosol)
   Genes: 1590_._227_._peg_._1813
Subsystem: Zeatin biosynthesis

1. rxn04658, EC 1.2.1.-
   NADPH + H+ + N2-Acetyl-L-aminoadipyl-delta-phosphate → NADP + Phosphate + N2-Acetyl-L-aminoadipate semialdehyde  (cytosol)
   Genes: 1590_._227_._peg_._662
Subsystem: L-lysine biosynthesis V

1. (2E,6E)-farnesyl-diphosphate lyase [(3E,6E)-alpha-farnesene-forming], EC 4.2.3.46
   Farnesyldiphosphate ⇌ PPi + H+ + alpha-Farnesene  (cytosol)
   Genes: 1590_._227_._peg_._2942
Subsystem: Sesquiterpenoid and triterpenoid biosynthesis

1. 5-fluorouridine monophosphate:diphosphate phospho-alpha-D-ribosyl-transferase, EC 2.4.2.10
   PRPP + 5-FU ⇌ PPi + 5-Fluorouridine monophosphate  (cytosol)
   Genes: 1590_._227_._peg_._1047
2. 5'-deoxy-5-fluorocytidine aminohydrolase, EC 3.5.4.5
   H2O + H+ + 5'-Deoxy-5-fluorocytidine ⇌ NH3 + Doxifluridine  (cytosol)
   Genes: 1590_._227_._peg_._1366
Subsystem: Drug metabolism - other enzymes

1. AMID5, EC 3.5.1.4
   H2O + Acrylamide → NH3 + Acrylate  (cytosol)
   Genes: 1590_._227_._peg_._2277
Subsystem: Styrene degradation

1. methyloxaloacetate carboxy-lyase (2-oxobutanoate-forming), EC 4.1.1.3
   CO2 + 2-Oxobutyrate ⇌ H+ + Methyloxaloacetate  (cytosol)
   Genes: 1590_._227_._peg_._1613
Subsystem: C5-Branched dibasic acid metabolism

1. 4-Hydroxyphenylpyruvate:oxygen oxidoreductase (decarboxylating), EC 1.2.3.13
   O2 + 2 p-hydroxyphenylpyruvate ⇌ 2 CO2 + 2 4-Hydroxyphenylacetate  (cytosol)
   Genes: 1590_._227_._peg_._214 or 1590_._227_._peg_._216 or 1590_._227_._peg_._2708 or 1590_._227_._peg_._2710 or 1590_._227_._peg_._974
2. 3,4-Dihydroxyphenylethyleneglycol:NAD+ oxidoreductase, EC 1.1.1.1
   NAD + 3,4-Dihydroxyphenylethyleneglycol ⇌ NADH + H+ + 3,4-Dihydroxymandelaldehyde  (cytosol)
   Genes: 1590_._227_._peg_._1300 or 1590_._227_._peg_._1387 or 1590_._227_._peg_._1444 or 1590_._227_._peg_._2724 or 1590_._227_._peg_._719
Subsystem: Tyrosine metabolism

1. ATP:Sedoheptulose 7-phosphate 1-phosphotransferase, EC 2.7.1.11
   ATP + Sedoheptulose7-phosphate ⇌ ADP + H+ + Sedoheptulose 1,7-bisphosphate  (cytosol)
   Genes: 1590_._227_._peg_._412 or (1590_._227_._peg_._2241 or 1590_._227_._peg_._2594)
Subsystem: sedoheptulose bisphosphate bypass

1. D-glucose-6-phosphate:NADP+ 1-oxidoreductase, EC 1.1.1.363, 1.1.1.49
   NADP + D-glucose-6-phosphate ⇌ NADPH + H+ + 6-phospho-D-glucono-1-5-lactone  (cytosol)
   Genes: 1590_._227_._peg_._1013
Subsystem: pentose phosphate pathway (oxidative branch) I

1. D-Arabinonate hydro-lyase, EC 4.2.1.5
   D-Arabinonate ⇌ H2O + 2-Dehydro-3-deoxy-D-xylonate  (cytosol)
   Genes: 1590_._227_._peg_._2871
Subsystem: superpathway of pentose and pentitol degradation

1. UDP-N-acetyl-D-glucosamine:undecaprenyl-phosphate N-acetyl-D-glucosamine phosphotransferase, EC 2.7.8.33
   UDP-N-acetylglucosamine + Undecaprenylphosphate → UMP + Undecaprenyl diphospho N-acetyl-glucosamine  (cytosol)
Subsystem: enterobacterial common antigen biosynthesis

1. Squalene synthase, EC 2.5.1.21
   NADP + 2 PPi + H+ + Supraene → NADPH + 2 Farnesyldiphosphate  (cytosol)
Subsystem: superpathway of ergosterol biosynthesis I

1. 4-methyl-2-oxopentanoate:NAD+ oxidoreductase (CoA-mehtylpropanoylating), EC 1.2.1.25
   NAD + CoA + 4MOP → NADH + CO2 + Isovaleryl-CoA  (cytosol)
Subsystem: L-leucine degradation I

1. (S)-3-methyl-2-oxopentanoate:NAD+ 2-oxidoreductase (CoA-methylbutanoylating), EC 1.2.1.-, 1.2.1.25
   NAD + CoA + 3MOP → NADH + CO2 + 2-Methylbutyryl-CoA  (cytosol)
Subsystem: L-isoleucine degradation I